One subsystem of agita_genomic (mishakula-group/Dechloromonas_agitata_GSM), a genome-scale metabolic model of an organism or community that the file does not name: 8 reactions and 5 genes.
The model file names no subsystems; reactions are grouped by the subsystem or pathway that their identifiers have in BiGG, VMH, KEGG or MetaCyc, so a group may be only a fragment of its pathway.

1. 6-thioinosine 5'-monophosphate:diphosphate phospho-D-ribosyltransferase, EC 2.4.2.8
   Mercaptopurine0 [agitata_c] + PRPP0 [agitata_c] + 0.01 agitata__6MPURPRT_agitata_c upper bound [fraction_reaction] <-> 6-Thioinosine 5'-monophosphate0 [agitata_c] + PPi0 [agitata_c] + 0.01 agitata__6MPURPRT_agitata_c lower bound [fraction_reaction]

2. 6-thioinosine 5'-monophosphate:NAD+ oxidoreductase, EC 1.1.1.205, 1.2.1.14
   6-Thioinosine 5'-monophosphate0 [agitata_c] + H2O0 [agitata_c] + NAD0 [agitata_c] + 0.01 agitata__6TINS5MPOR_agitata_c upper bound [fraction_reaction] <-> 6-Thioxanthine 5'-monophosphate0 [agitata_c] + H+0 [agitata_c] + NADH0 [agitata_c] + 0.01 agitata__6TINS5MPOR_agitata_c lower bound [fraction_reaction]
   Genes: agitata_NZ_KI912532_1_2762509_2761061

3. 6-thioxanthine 5'-monophosphate:L-glutamine amido-ligase (AMP-forming), EC 6.3.5.2, 6.3.4.1
   6-Thioxanthine 5'-monophosphate0 [agitata_c] + ATP0 [agitata_c] + L-Glutamine0 [agitata_c] + H2O0 [agitata_c] + 0.01 agitata__6TXAN5MPAML_agitata_c upper bound [fraction_reaction] -> 6-Thioguanosine monophosphate0 [agitata_c] + AMP0 [agitata_c] + L-Glutamate0 [agitata_c] + 3 H+0 [agitata_c] + PPi0 [agitata_c]
   Genes: agitata_NZ_KI912532_1_2760967_2759342

4. 6-thioguanosine monophosphate:diphosphate phospho-D-ribosyltransferase, EC 2.4.2.8
   PRPP0 [agitata_c] + Thioguanine0 [agitata_c] + 0.01 agitata_TGUAPRT_agitata_c upper bound [fraction_reaction] <-> 6-Thioguanosine monophosphate0 [agitata_c] + PPi0 [agitata_c] + 0.01 agitata_TGUAPRT_agitata_c lower bound [fraction_reaction]

5. inosine triphosphate pyrophosphatase, EC 3.6.1.9, 3.6.1.12, 3.6.1.65
   6-Thioinosine-5'-triphosphate0 [agitata_c] + H2O0 [agitata_c] + 0.01 agitata_rxn11771_agitata_c0_agitata_c upper bound [fraction_reaction] -> 6-Thioinosine 5'-monophosphate0 [agitata_c] + H+0 [agitata_c] + PPi0 [agitata_c]
   Genes: agitata_NZ_KI912532_1_3502391_3501948 or agitata_NZ_KI912532_1_676148_675546

6. 5'-deoxy-5-fluorouridine:phosphate deoxy-alpha-D-ribosyltransferase, EC 2.4.2.2, 2.4.2.4
   Doxifluridine0 [agitata_c] + Phosphate0 [agitata_c] + 0.01 agitata_rxn11750_agitata_c0_agitata_c upper bound [fraction_reaction] <-> 5-FU0 [agitata_c] + 5-Deoxyribose-1-phosphate0 [agitata_c] + 0.01 agitata_rxn11750_agitata_c0_agitata_c lower bound [fraction_reaction]
   Genes: agitata_NZ_KI912532_1_2083391_2083699

7. 5-fluorouridine:phosphate alpha-D-ribosyltransferase, EC 2.4.2.2, 2.4.2.3
   5-FU0 [agitata_c] + Ribose 1-phosphate0 [agitata_c] + 0.01 agitata_rxn11757_agitata_c0_agitata_c upper bound [fraction_reaction] <-> 5-Fluorouridine0 [agitata_c] + Phosphate0 [agitata_c] + 0.01 agitata_rxn11757_agitata_c0_agitata_c lower bound [fraction_reaction]
   Genes: agitata_NZ_KI912532_1_2083391_2083699

8. 5-fluorodeoxyuridine:phosphate deoxy-alpha-D-ribosyltransferase, EC 2.4.2.2, 2.4.2.4
   deoxyribose-1-phosphate0 [agitata_c] + 5-FU0 [agitata_c] + 0.01 agitata_rxn11758_agitata_c0_agitata_c upper bound [fraction_reaction] <-> Floxuridine0 [agitata_c] + Phosphate0 [agitata_c] + 0.01 agitata_rxn11758_agitata_c0_agitata_c lower bound [fraction_reaction]
   Genes: agitata_NZ_KI912532_1_2083391_2083699

Subsystem: Drug metabolism - other enzymes